195.2559 (emmamglass/ProbioticsAndWomensHealth), a genome-scale metabolic model of Campylobacter coli: subsystems with one or two reactions
The model file names no subsystems; reactions are grouped by the subsystem or pathway that their identifiers have in BiGG, VMH, KEGG or MetaCyc, so a group may be only a fragment of its pathway.
The model names genes by KEGG entries, such as ccc:G157_03655. These are probably homologs, not this organism's own genes.

- 6-Thioinosine 5'-monophosphate + H2O + NAD <=> 6-Thioxanthine 5'-monophosphate + NADH + H+ in the cytosol. 6-thioinosine 5'-monophosphate:NAD+ oxidoreductase (EC 1.1.1.205), encoded by ccc:G157_03655 or net:Neut_2250.
- H2O + ATP + L-Glutamine + 6-Thioxanthine 5'-monophosphate <=> 6-Thioguanosine monophosphate + PPi + AMP + L-Glutamate + 3 H+ in the cytosol. 6-Thioxanthine 5'-Monophosphate:L-Glutamine Amido-Ligase (Amp-Forming) (EC 6.3.5.2), encoded by ccc:G157_02615.
Subsystem: Drug metabolism - other enzymes

- NADPH + FMN + H+ <=> NADP + FMNH2 in the cytosol. FMN reductase (EC 1.5.1.-, 1.5.1.29, 1.5.1.38), encoded by arh:AHiyo8_35660.
Subsystem: Butirosin and neomycin biosynthesis

- Ethyne + H2O + ATP + H+ + Reducedferredoxin <=> Ethylene + ADP + Phosphate + Oxidizedferredoxin in the cytosol. Reduced Ferredoxin:Acetylene Oxidoreductase (Atp-Hydrolysing) (EC 1.18.6.1), encoded by mae:Maeo_0506 or cyj:Cyan7822_3675.
- cis-3-Chloro-2-propene-1-ol + NAD <=> cis-3-Chloroallyl aldehyde + NADH + H+ in the cytosol. cis-3-Chloro-2-propene-1-ol:NAD+ oxidoreductase (EC 1.1.1.1), encoded by plf:PANA5342_3314.
Subsystem: Chloroalkane and chloroalkene degradation

- D-Altronate => 2-keto-3-deoxygluconate + H2O in the cytosol. D-Altronate Hydro-Lyase (2-Dehydro-3-Deoxy-D-Gluconate-Forming) (EC 4.2.1.7), encoded by ccc:G157_06225 or cjb:BN148_0482.
- UTP + Glucose-1-phosphate <=> UDP-glucose + PPi in the cytosol. GALU (EC 2.7.7.9), encoded by ccc:G157_01215.
Subsystem: Pentose and glucuronate interconversions

- 3-Oxostearoyl-CoA + NADPH + H+ <=> 3-Hydroxystearoyl-CoA + NADP in the cytosol. rxn07573 (EC 1.1.1.-), encoded by dwd:DSCW_59070 or pmx:PERMA_1399 or ccq:N149_0433 or bpf:BpOF4_13425 or bmq:BMQ_pBM50052 or ccol:BN865_08040c.
Subsystem: Biosynthesis of unsaturated fatty acids

- L-Aspartate + H+ => beta-Alanine + CO2 in the cytosol. L-Aspartate 1-Carboxy-Lyase (Beta-Alanine-Forming) (EC 4.1.1.11, 4.1.1.15), encoded by hey:MWE_1561 or cjz:M635_05780.
- Pantoate + ATP + beta-Alanine => PPi + AMP + 2 H+ + PAN in the cytosol. Pantoate:Beta-Alanine Ligase (Amp-Forming) (EC 6.3.2.1), encoded by cje:Cj0297c.
Subsystem: beta-Alanine metabolism

- H+ + H2CO3 <=> H2O + CO2 in the cytosol. Carbonic acid hydro-lyase (EC 4.2.1.1), encoded by ccc:G157_07520.
Subsystem: cyanate degradation

- Dolichyl phosphate + H+ + GDP-mannose <=> Dolichyl phosphate D-mannose + GDP in the cytosol. GDPmannose:dolichyl-phosphate O-beta-D-mannosyltransferase (EC 2.4.1.83), encoded by mjh:JH146_0051.
Subsystem: N-Glycan biosynthesis

- 2-Hydroxymuconate <=> 4-Oxalocrotonate in the cytosol. 4-oxalocrotonate tautomerase (EC 5.3.2.-, 5.3.2.6), encoded by ccc:G157_02565 or ccc:G157_07395.
- NADPH + H+ + Acetoacetyl-CoA <=> (S)-3-Hydroxybutyryl-CoA + NADP in the cytosol. (S)-3-Hydroxybutanoyl-CoA:NADP+ oxidoreductase (EC 1.1.1.157), encoded by cjz:M635_02310.
Subsystem: Benzoate degradation

- 2-Hydroxy-5-methyl-cis,cis-muconate <=> 2-Oxo-5-methyl-cis-muconate in the cytosol. 2-Hydroxy-5-Methyl-Cis,Cis-Muconate 2-Oxo-5-Methyl-Cis-Muconate Isomerase (EC 5.3.2.-), encoded by ccc:G157_02565 or ccc:G157_07395.
Subsystem: Xylene degradation

- Molybdopterin + ATP <=> 5'-O-{[({[(5aR,8R,9aR)-2-amino-4-oxo-6-sulfanyl-7-sulfido-3,5,5a,8,9a,10-hexahydro-4H-pyrano[3,2-g]pteridin-8-yl]methoxy}phosphinato)oxy]phosphinato}adenosine + PPi in the cytosol. ATP:molybdopterin adenylyltransferase (EC 2.7.7.75), encoded by ccc:G157_05210.
- Molybdate + 5'-O-{[({[(5aR,8R,9aR)-2-amino-4-oxo-6-sulfanyl-7-sulfido-3,5,5a,8,9a,10-hexahydro-4H-pyrano[3,2-g]pteridin-8-yl]methoxy}phosphinato)oxy]phosphinato}adenosine + H+ <=> Mo-molybdopterin + H2O + AMP in the cytosol. Adenylyl-Molybdopterin:Molybdate Molybdate Transferase (Amp-Forming) (EC 2.10.1.1), encoded by iva:Isova_2221 or ccc:G157_04350 or aai:AARI_04680 or ccoi:YSU_01310 or fpl:Ferp_1948.
Subsystem: molybdenum cofactor biosynthesis

- 1-Radyl-2-acyl-sn-glycero-3-phosphocholine + H2O <=> Carboxylic acid + 1-Alkyl-sn-glycero-3-phosphocholine + H+ in the cytosol. Plasmanylcholine 2-acylhydrolase (EC 3.1.1.4), encoded by ccy:YSS_07320.
- Plasmenylethanolamine + H2O <=> 1-Alkenylglycerophosphoethanolamine + Carboxylic acid + H+ in the cytosol. Plasmenylethanolamine 2-acylhydrolase (EC 3.1.1.4), encoded by ccy:YSS_07320.
Subsystem: Ether lipid metabolism

- NH3 + Toxopyrimidine => (4-amino-2-methylpyrimidin-5-yl)methanaminium + H2O + H+ in the cytosol. 4-amino-5-aminomethyl-2-methylpyrimidine aminohydrolase (EC 3.5.99.2), encoded by ccq:N149_0435.
Subsystem: base-degraded thiamine salvage

- 5-Fluoromuconolactone + H2O <=> F- + 2 H+ + Maleylacetate in the cytosol. 5-fluoromuconolactone lactonohydrolase (EC 3.1.1.45), encoded by xba:C7S18_18470.
- 4-Fluoromuconolactone + H2O <=> 2 H+ + F- + Maleylacetate in the cytosol. 4-fluoromuconolactone lactonohydrolase (EC 3.1.1.45), encoded by xba:C7S18_18470.
Subsystem: Fluorobenzoate degradation

- D-Ribulose5-phosphate <=> D-Arabinose5-phosphate in the cytosol. D-Arabinose-5-Phosphate Aldose-Ketose-Isomerase (EC 5.3.1.13), encoded by ccf:YSQ_01690.
Subsystem: superpathway of (Kdo)2-lipid A biosynthesis

- CMP-KDO + kdo2-lipid iva <=> Kdo3-lipid IVA + CMP + H+ in the cytosol. Cmp-3-Deoxy-D-Manno-Oct-2-Ulosonate:(Kdo)2-Lipid Iva 3-Deoxy-D-Manno-Oct-2-Ulosonate Transferase [(2->8) Glycosidic Bond-Forming] (EC 2.4.99.14), encoded by ntn:D5366_02860 or hhl:Halha_2401 or ccc:G157_05305.
Subsystem: Kdo transfer to lipid IVA III (Chlamydia)

- alpha-Aminopropiononitrile + 2 H2O + H+ <=> NH3 + D-Alanine in the cytosol. alpha-Aminopropiononitrile aminohydrolase (EC 3.5.5.1), encoded by cje:Cj1056c.
- 4-Amino-4-cyanobutanoic acid + 2 H2O <=> NH3 + D-Glutamate in the cytosol. gamma-Amino-gamma-cyanobutanoate aminohydrolase (EC 3.5.5.1), encoded by cje:Cj1056c.
Subsystem: Cyanoamino acid metabolism

- NH3 + PACT => Benzyl cyanide + 2 H2O + H+ in the cytosol. NIT2 (NITRILASE 2) (EC 3.5.5.1), encoded by cje:Cj1056c.
- Acrylamide + H2O => Acrylate + NH3 in the cytosol. Acrylamidase (EC 3.5.1.4), encoded by lagg:B0E33_10030 or vei:Veis_0353.
Subsystem: Styrene degradation

- H2O + H+ + 5-Methylthioadenosine <=> 5'-Deoxy-5'-methylthioinosine + NH3 in the cytosol. S-Methyl-5'-Thioadenosine Amidohydrolase (EC 3.5.4.31), encoded by mfs:MFS40622_0746.
Subsystem: S-methyl-5'-thioadenosine degradation III

- D-fructose-6-phosphate + Glyceraldehyde3-phosphate <=> D-Xylulose5-phosphate + D-Erythrose4-phosphate in the cytosol. Transketolase, Putative (EC 2.2.1.1), encoded by ccof:VC76_00555.
- D-Erythrose4-phosphate + Glycerone-phosphate <=> Sedoheptulose 1,7-bisphosphate in the cytosol. Sedoheptulose 1,7-Bisphosphate D-Glyceraldehyde-3-Phosphate-Lyase (EC 4.1.2.-, 4.1.2.13), encoded by ccc:G157_02530.
Subsystem: Carbon fixation in photosynthetic organisms

- H2O + Trehalose 6-phosphate <=> beta-D-Glucose + beta-D-Glucose 6-phosphate in the cytosol. R06113 (EC 3.2.1.122, 3.2.1.93), encoded by elp:P12B_c3817.
Subsystem: trehalose degradation I (low osmolarity)

- ATP + CoA + Propionate => Propionyl-CoA + PPi + AMP + H+ in the cytosol. Propionate--Coa Ligase (EC 6.2.1.1, 6.2.1.17), encoded by ccq:N149_1481 or ccc:G157_07350.
Subsystem: beta-alanine biosynthesis II

- dTDP-3-oxo-4,6-dideoxy-D-glucose + L-Glutamate <=> dTDP-3-amino-3,4,6-trideoxy-D-glucose + 2-Oxoglutarate in the cytosol. Dtdp-3-Amino-3,4,6-Trideoxy-D-Glucose:2-Oxoglutarate Aminotransferase (EC 2.6.1.-), encoded by acti:UA75_17820.
Subsystem: Polyketide sugar unit biosynthesis

- Aminofructose 6-phosphate + ribose-5-phosphate <=> Iminoerythrose 4-phosphate + Sedoheptulose7-phosphate in the cytosol. 1-deoxy-1-imino-D-erythrose 4-phosphate synthase (EC 2.2.1.1), encoded by ccof:VC76_00555.
Subsystem: Biosynthesis of ansamycins

- Glu-tRNA(Gln) + H2O + ATP + L-Glutamine <=> Gln-tRNA(Gln) + ADP + Phosphate + L-Glutamate + H+ in the cytosol. Glu-Trna(Gln):L-Glutamine Amido-Ligase(Adp-Forming) (EC 6.3.5.7), encoded by ccc:G157_02945 or ccc:G157_06650 or ccq:N149_0997.
- Asn-tRNA(Asn) + ADP + Phosphate + L-Glutamate + 2 H+ <=> Asp-tRNA(Asn) + H2O + ATP + L-Glutamine in the cytosol. Asp-tRNA(Asn):L-glutamine amido-ligase (ADP-forming) (EC 6.3.5.6), encoded by ccc:G157_02945 or ccc:G157_06650 or ccq:N149_0997.
Subsystem: Aminoacyl-tRNA biosynthesis

- ATP + Acetate <=> ADP + Acetylphosphate in the cytosol. Acetate Kinase (Ec:2.7.2.1) (EC 2.7.2.15), encoded by ccc:G157_05390.
- Phosphate + Acetyl-CoA <=> CoA + Acetylphosphate in the cytosol. Acetyl-Coa:Phosphate Acetyltransferase (EC 2.3.1.8), encoded by ccc:G157_05395.
Subsystem: Taurine and hypotaurine metabolism

- 3-Hydroxybutanoyl-CoA + NADP <=> Acetoacetyl-CoA + NADPH + H+ in the cytosol. (S)-3-Hydroxybutanoyl-CoA:NADP+ oxidoreductase (EC 1.1.1.157, 1.1.1.36), encoded by cjz:M635_02310.
Subsystem: acetyl-CoA fermentation to butanoate II

- N-Cyclohexylformamide + H+ <=> Cyclohexyl isocyanide + H2O in the cytosol. N-cyclohexylformamide hydro-lyase (EC 4.2.1.103), encoded by rox:BV494_12435.
Subsystem: Caprolactam degradation

- DAOC + O2 + 2-Oxoglutarate => Deacetylcephalosporin C + CO2 + Succinate in the cytosol. rxn03544 (EC 1.14.11.26), encoded by sct:SCAT_5681.
Subsystem: Penicillin and cephalosporin biosynthesis

- Perillyl alcohol + NAD <=> Perillaldehyde + NADH + H+ in the cytosol. Perillyl-alcohol:NAD+ oxidoreductase (EC 1.1.1.144), encoded by ag:AAC25032.
Subsystem: Limonene and pinene degradation

- UDP-glucose <=> UDP-galactose in the cytosol. 4-epimerase (EC 5.1.3.2), encoded by ccoi:YSU_03350.
Subsystem: Galactose metabolism

- Sulfatide + H2O <=> Cerebroside + Sulfate + H+ in the cytosol. Sulfatide sulfohydrolase (EC 3.1.6.1, 3.1.6.8), encoded by vir:X953_15095.
Subsystem: Sphingolipid metabolism

- Estrone 3-sulfate + H2O => Estrone + Sulfate + H+ in the cytosol. Estrone 3-sulfate sulfohydrolase (EC 3.1.6.1, 3.1.6.2), encoded by vir:X953_15095.
Subsystem: Steroid hormone biosynthesis

- O-Acetyl-L-serine + Selenide <=> Selenocysteine + Acetate in the cytosol. O3-Acetyl-L-serine acetate-lyase (adding hydrogen sulfide) (EC 2.5.1.47), encoded by ccq:N149_0886.
Subsystem: superpathway of seleno-compound metabolism

- 4-Coumarate + H+ => 4-Vinylphenol + CO2 in the cytosol. phenylacrylic acid decarboxylase (EC 4.1.1.-), encoded by ccc:G157_05080.
- Caffeate + H+ => 3,4-Dihydroxystyrene + CO2 in the cytosol. rxn02415 (EC 4.1.1.-), encoded by ccc:G157_05080.
Subsystem: Phenylpropanoid biosynthesis

- Chloral hydrate + NADH + H+ <=> Trichloroethanol + H2O + NAD in the cytosol. Trichloroethanol:NAD+ oxidoreductase (EC 1.1.1.1), encoded by plf:PANA5342_3314.
Subsystem: Metabolism of xenobiotics by cytochrome P450

- (2-Naphthyl)methanol + NAD <=> 2-Naphthaldehyde + NADH + H+ in the cytosol. Alcohol:Nad+ Oxidoreductase (EC 1.1.1.1), encoded by plf:PANA5342_3314.
- 1-Naphthalenemethanol + NAD <=> 1-Naphthaldehyde + NADH + H+ in the cytosol. 1-Hydroxymethylnaphthalene:Nad+ Oxidoreductase (EC 1.1.1.1), encoded by plf:PANA5342_3314.
Subsystem: Naphthalene degradation

- 1-Alcohol + NAD <=> NADH + H+ + RCHO in the cytosol. primary_alcohol:NAD+ oxidoreductase (EC 1.1.1.1, 1.1.1.71), encoded by plf:PANA5342_3314.
Subsystem: Fatty Acid Degradation

- Retinol + NAD <=> Retinal + NADH + H+ in the cytosol. Retinol Dehydrogenase (EC 1.1.1.1, 1.1.1.105), encoded by plf:PANA5342_3314.
Subsystem: Retinol metabolism

- Pyruvate + L-Aspartate4-semialdehyde => Dihydrodipicolinate + 2 H2O + H+ in the cytosol. L-Aspartate-4-Semialdehyde Hydro-Lyase (Adding Pyruvate And Cyclizing) (EC 4.2.1.52), no gene assigned.
Subsystem: L-lysine biosynthesis I

- 2 N5-formyl-N5-hydroxy-L-ornithine + L-2,4-Diaminobutyrate + L-Glutamate + L-Lysine + L-Arginine + 2 L-Serine + L-Tyrosine + 2 L-Threonine <=> ferribactin + 12 H2O in the cytosol. RXN-11126, no gene assigned.
- 11 ATP + L-Glutamate + L-Lysine + L-Arginine + 2 L-Serine + L-Tyrosine + 2 L-Threonine + L-2,4-Diaminobutyrate + 2 N5-formyl-N5-hydroxy-L-ornithine <=> H2O + 11 PPi + 11 AMP + 22 H+ + ferribactin in the cytosol. rxn42091_c, no gene assigned.
Subsystem: pyoverdine I biosynthesis

- 6 Reduced-flavodoxins + H2O + ATP + 7 H+ + N2 <=> 6 Oxidized-flavodoxins + ADP + Phosphate + 2 NH3 in the cytosol. Reduced Flavodoxin:Dinitrogen Oxidoreductase (Atp-Hydrolysing) (EC 1.19.6.1), no gene assigned.
Subsystem: nitrogen fixation II (flavodoxin)

- 16 H2O + 16 ATP + N2 + 8 Reduced-ferredoxins <=> 16 ADP + 16 Phosphate + 2 NH3 + 6 H+ + H2 + 8 Oxidized-ferredoxins in the cytosol. NITROGENASE-RXN (EC 1.18.6.1), no gene assigned.
Subsystem: nitrogen fixation I (ferredoxin)

- 4-Hydroxyphenylacetate + H2O <=> Acetate + Quinol in the cytosol. aryl-ester hydrolase (EC 3.1.1.-, 3.1.1.2), no gene assigned.
Subsystem: Bisphenol degradation

- 2 Fe2+ [extracellular] <=> 2 Fe2+ [cytosol]. RXN-9458.ce, no gene assigned.
Subsystem: iron reduction and absorption

- Undecaprenyl diphospho N-acetyl-glucosamine + UDP-N-acetyl-D-mannosamine <=> N-Acetyl-beta-D-mannosaminyl-1,4-N-acetyl-D- glucosaminyldiphosphoundecaprenol + UDP in the cytosol. Udp-N-Acetyl-D-Mannosamine:N-Acetyl-Beta-D-Glucosaminyldiphosphoundecaprenol Beta-1,4-N-Acetylmannosaminyltransferase (EC 2.4.1.187), no gene assigned.
Subsystem: poly(ribitol phosphate) wall teichoic acid biosynthesis I (B. subtilis)

- Isopentenyldiphosphate + Farnesyldiphosphate => trans,trans,cis-Geranylgeranyl diphosphate + PPi + H+ in the cytosol. Farnesyl Diphosphate:Isopentenyl Diphosphate Farnesyl Cistransferase (EC 2.5.1.-), no gene assigned.
Subsystem: rubber biosynthesis

- H2O + H+ + p-Aminophenol <=> NH3 + Quinol in the cytosol. benzene-1,4-diol synthase (EC 3.5.4.-), no gene assigned.
Subsystem: 4-aminophenol degradation

- UDP-N-acetylglucosamine + Undecaprenylphosphate <=> UMP + Undecaprenyl diphospho N-acetyl-glucosamine in the cytosol. Udp-N-Acetyl-D-Glucosamine:Undecaprenyl-Phosphate N-Acetyl-D-Glucosamine Phosphotransferase (EC 2.7.8.33), no gene assigned.
Subsystem: enterobacterial common antigen biosynthesis

- 2 NO <=> O2 + N2 in the cytosol. R09996, no gene assigned.
Subsystem: nitrite-dependent anaerobic methane oxidation

- Glycerol-3-phosphate + strcoa <=> CoA + 1-octadecanoyl-sn-glycerol 3-phosphate in the cytosol. Acyl-Coa:Sn-Glycerol-3-Phosphate 1-O-Acyltransferase (EC 2.3.1.15), no gene assigned.
Subsystem: superpathway of phospholipid biosynthesis I (bacteria)

- CoA + CO + 5-Methyltetrahydrofolate => Acetyl-CoA + H+ + Tetrahydrofolate in the cytosol. rxn40099_c, no gene assigned.
Subsystem: Carbon fixation pathways in prokaryotes

- Geranyldiphosphate => PPi + H+ + (-)-beta-Phellandrene in the cytosol. (-)-Beta-Phellandrene Synthase (EC 4.2.3.52), no gene assigned.
Subsystem: oleoresin monoterpene volatiles biosynthesis

- 3 H+ + H2S + L-Aspartate4-semialdehyde + 2 Reduced-ferredoxins <=> H2O + Homocysteine + 2 Oxidized-ferredoxins in the cytosol. rxn41427_c (EC 2.8.1.m), no gene assigned.
Subsystem: L-methionine biosynthesis IV (archaea)

- Decanoate + ATP + ACP <=> PPi + AMP + H+ + Decanoyl-ACP in the cytosol. acyl-[acyl-carrier-protein] synthetase  (n-C10:0) (EC 6.2.1.20), no gene assigned.
Subsystem: 9-decynoate biosynthesis